One subsystem of AGORA2 Escherichia coli M863, a genome-scale metabolic model of Escherichia coli M863, version 2.01: 15 reactions and 24 genes.

reaction | equation | compartment | EC | gene rule | PMID
5aizc decarboxylase | 5-amino-1-(5-phospho-D-ribosyl)imidazole-4-carboxylate + H+ -> 5-amino-1-(5-phospho-D-ribosyl)imidazole + CO2 | cytosol | 4.1.1.21 | (ERJG_RS06450 and unknown gene) or ERJG_RS06450 | -
5-Hydroxyisourate amidohydrolase | 5-Hydroxyisourate + H2O <-> 5-Hydroxy-2-oxo-4-ureido-2,5-dihydro-1H-imidazole-5-carboxylate + H+ | cytosol | - | WP_000126548.1 or ERJG_RS15800 | -
Adenosine Deaminase | Adenosine + H2O + H+ -> Inosine + Ammonium | cytosol | 3.5.4.4 | WP_000567509.1 or ERJG_RS23560 | -
Purine-Nucleoside Phosphorylase (Inosine) | Inosine + phosphate <-> Hypoxanthine + alpha-D-Ribose 1-phosphate | cytosol | 2.4.2.1, 2.4.2.15 | ERJG_RS05060 or ERJG_RS19630 or (WP_000283879.1 or WP_000224877.1) | -
Purine-Nucleoside Phosphorylase (Deoxyinosine) | Deoxyinosine + phosphate <-> 2-Deoxy-D-ribose 1-phosphate + Hypoxanthine | cytosol | 2.4.2.1, 2.4.2.4 | ERJG_RS05060 or ERJG_RS19630 or (WP_000224877.1 or WP_000283879.1) | -
Purine-Nucleoside Phosphorylase (Deoxyadenosine) | 2-deoxyadenosine + phosphate <-> 2-Deoxy-D-ribose 1-phosphate + Adenine | cytosol | 2.4.2.1 | ERJG_RS05060 or ERJG_RS19630 or (WP_000283879.1 or WP_000224877.1) | -
Purine-Nucleoside Phosphorylase (Deoxyguanosine) | Deoxyguanosine + phosphate <-> 2-Deoxy-D-ribose 1-phosphate + Guanine | cytosol | 2.4.2.1, 2.4.2.4 | ERJG_RS05060 or ERJG_RS19630 or (WP_000224877.1 or WP_000283879.1) | -
Guanine Deaminase | Guanine + H2O + H+ -> Ammonium + Xanthine | cytosol | 3.5.4.3 | (ERJG_RS14140 or WP_001354954.1) or (WP_000567509.1 or ERJG_RS23560) | -
Xanthine phosphoribosyltransferase, reversible | Diphosphate + Xanthosine 5-phosphate <-> 5-Phospho-alpha-D-ribose 1-diphosphate + Xanthine | cytosol | 2.4.2.22, 2.4.2.8 | ERJG_RS05755 or ERJG_RS07760 or WP_001291990.1 | -
Xanthine:NAD+ Oxidoreductase | H2O + NAD+ + Xanthine -> H+ + NADH + Urate | cytosol | 1.17.1.4 | ERJG_RS07685 or (ERJG_RS14215 and ERJG_RS14210 and ERJG_RS14220) | -
Purine-Nucleoside Phosphorylase (Guanosine) | Guanosine + phosphate <-> Guanine + alpha-D-Ribose 1-phosphate | cytosol | 2.4.2.1, 2.4.2.15 | ERJG_RS05060 or ERJG_RS19630 or (WP_000283879.1 or WP_000224877.1) | -
Purine nucleoside:orthophosphate ribosyltransferase | Nebularine + phosphate <-> Purine + alpha-D-Ribose 1-phosphate | cytosol | - | WP_000283879.1 or WP_000224877.1 | -
adenosine hydrolase | Adenosine + H2O -> Adenine + D-ribose | cytosol | 3.2.2.8 | ERJG_RS20915 or ERJG_RS05310 | -
allantoinase | Allantoin + H2O -> allantoate + H+ | cytosol | 3.5.2.5 | ERJG_RS06500 | -
5-Nucleotidase (IMP) | H2O + IMP -> Inosine + phosphate | cytosol | 3.1.3.5, 3.1.3.99 | ERJG_RS02775 or ERJG_RS06710 or ERJG_RS02770 | -

Subsystem: Purine catabolism